# Cardiolipin Biosynthesis CL(16:0/20:2(11Z,14Z)/16:1(9Z)/16:0) (SMP0207019)

Organism: Homo sapiens
Category: Metabolite Pathway / Metabolic

## Description
Cardiolipin (CL) is an important component of the inner mitochondrial membrane where it constitutes about 20% of the total lipid composition. It is essential for the optimal function of numerous enzymes that are involved in mitochondrial energy metabolism (Wikipedia). Cardiolipin biosynthesis occurs mainly in the mitochondria, but there also exists an alternative synthesis route for CDP-diacylglycerol that takes place in the endoplasmic reticulum. This second route may supplement this pathway. All membrane-localized enzymes are coloured dark green in the image. First, dihydroxyacetone phosphate (or glycerone phosphate) from glycolysis is used by the cytosolic enzyme glycerol-3-phosphate dehydrogenase [NAD(+)] to synthesize sn-glycerol 3-phosphate. Second, the mitochondrial outer membrane enzyme glycerol-3-phosphate acyltransferase esterifies an acyl-group to the sn-1 position of sn-glycerol 3-phosphate to form 1-acyl-sn-glycerol 3-phosphate (lysophosphatidic acid or LPA). Third, the enzyme 1-acyl-sn-glycerol-3-phosphate acyltransferase converts LPA into phosphatidic acid (PA or 1,2-diacyl-sn-glycerol 3-phosphate) by esterifying an acyl-group to the sn-2 position of the glycerol backbone. PA is then transferred to the inner mitochondrial membrane to continue cardiolipin synthesis. Fourth, magnesium-dependent phosphatidate cytidylyltransferase catalyzes the conversion of PA into CDP-diacylglycerol. Fifth, CDP-diacylglycerol--glycerol-3-phosphate 3-phosphatidyltransferase synthesizes phosphatidylglycerophosphate (PGP). Sixth, phosphatidylglycerophosphatase and protein-tyrosine phosphatase dephosphorylates PGP to form phosphatidylglycerol (PG). Last, cardiolipin synthase catalyzes the synthesis of cardiolipin by transferring a phosphatidyl group from a second CDP-diacylglycerol to PG. It requires a divalent metal cation cofactor.

## Reactions among these elements
1. Dihydroxyacetone phosphate + NADH => Glycerol 3-phosphate + NAD; enzyme: Glycerol-3-phosphate dehydrogenase [NAD(+)], cytoplasmic (GPD1)
2. LysoPA(16:0/0:0) + Eicosadienoyl-CoA => Coenzyme A + PA(16:0/20:2(11Z,14Z)); enzyme: 1-Acyl-sn-glycerol-3-phosphate acyltransferase epsilon

## Proteins
Glycerol-3-phosphate dehydrogenase [NAD(+)], cytoplasmic (GPD1, P21695); 1-Acyl-sn-glycerol-3-phosphate acyltransferase epsilon (AGPAT5, Q9NUQ2); Phosphatidate cytidylyltransferase 2 (CDS2, O95674); CDP-diacylglycerol--glycerol-3-phosphate 3-phosphatidyltransferase, mitochondrial (PGS1, Q32NB8); Phosphatidylglycerophosphatase and protein-tyrosine phosphatase 1 (PTPMT1, Q8WUK0); Cardiolipin synthase (CRLS1, Q9UJA2); Glycerol-3-phosphate acyltransferase

## Genes in the diagram
GPAM

## Metabolites
CDP-DG(16:1(9Z)/16:0); Coenzyme A; Cytidine monophosphate; Cytidine triphosphate; Dihydroxyacetone phosphate; Eicosadienoyl-CoA; Glycerol 3-phosphate; Hydrogen Ion; LysoPA(16:0/0:0); NAD; NADH; PA(16:0/20:2(11Z,14Z)); PG(16:0/16:0); Phosphate; Pyrophosphate; Water

## References
PMID 16678169, PMID 21173190, PMID 22409430, PMID 16460752, PMID 24549054, PMID 7772607, PMID 14702039, PMID 17974005